light reactions in Arabidopsis thaliana
Subsystem of Arnold2014_WT_cold_Loopless_Rmax (HAHerrmann/FluxSamplingCol0Fum2), a genome-scale metabolic model of Arabidopsis thaliana. It holds 5 reactions and 55 genes.

- 2 H2O, water [chloroplast] + 2 Oxidized plastoquinone [chloroplast] + 4 Photon [chloroplast] + 4 H+, proton [chloroplast] => O2, oxygen [chloroplast] + 4 H+, proton [lumen] + 2 Reduced plastoquinone [chloroplast]. photosystem II (EC 1.10.3.9), encoded by 2*(psbA [ATCG00020] and psbB [ATCG00680] and psbC [ATCG00280] and psbD [ATCG00270] and psbE [ATCG00580] and psbF [ATCG00570] and psbH [ATCG00710] and psbI [ATCG00080] and psbJ [ATCG00550] and psbK [ATCG00070] and psbL [ATCG00560] and psbM [ATCG00220] and psbN [ATCG00700] and (PSBO1 [AT5G66570] or PSBO2 [AT3G50820]) and PSBP-1 [AT1G06680] and (PSBQA [AT4G21280] or PSBQ-2 [AT4G05180]) and PSBR [AT1G79040] and NPQ4 [AT1G44575] and psbT [ATCG00690] and PSBTN [AT3G21055] and PSBW [AT2G30570] and PSBX [AT2G06520] and PSBY [AT1G67740] and psbZ [ATCG00300]).
- 3 Orthophosphate [chloroplast] + 14 H+, proton [lumen] + 3 ADP [chloroplast] => 3 H2O, water [chloroplast] + 3 ATP [chloroplast] + 11 H+, proton [chloroplast]. ATPase_h (EC 3.6.3.14), encoded by FNR1 [AT5G66190] and FNR2 [AT1G20020].
- 2 Oxidized plastocyanin [chloroplast] + 2 H+, proton [chloroplast] + Reduced plastoquinone [chloroplast] => 2 Reduced plastocyanin [chloroplast] + Oxidized plastoquinone [chloroplast] + 4 H+, proton [lumen]. cytochrom b6f complex (EC 1.10.99.1), encoded by 2*(petA [ATCG00540] and petB [ATCG00720] and PETC [AT4G03280] and petD [ATCG00730] and petG [ATCG00600] and petL [ATCG00590] and AT2G26500 and petN [ATCG00210]).
- Reduced plastocyanin + Oxidized ferredoxin + Photon => Oxidized plastocyanin + Reduced ferredoxin in the chloroplast. photosystem I (EC 1.97.1.12), encoded by psaA [ATCG00350] and psaB [ATCG00340] and psaC [ATCG01060] and (PSAD-1 [AT4G02770] or PSAD-2 [AT1G03130]) and (PSAE-1 [AT4G28750] or PSAE-2 [AT2G20260]) and PSAF [AT1G31330] and PSAG [AT1G55670] and (PSAH-1 [AT3G16140] or PSAH2 [AT1G52230]) and psaI [ATCG00510] and psaJ [ATCG00630] and PSAK [AT1G30380] and PSAL [AT4G12800] and PSAN [AT5G64040] and PSAO [AT1G08380] and PSI-P [AT2G46820].
- H+, proton + NADP+ + 2 Reduced ferredoxin => 2 Oxidized ferredoxin + NADPH in the chloroplast. ferredoxin-NADP reductase (EC 1.18.1.2), encoded by FNR1 [AT5G66190] and FNR2 [AT1G20020].